Nitrogen metabolism in an organism or community that the file does not name
Subsystem of SRR9206220.asm1 (Gibbons-Lab/2021_microbiome_course_data), a genome-scale metabolic model of an organism or community that the file does not name. It holds 15 reactions and 11 genes.
The model file names no subsystems; reactions are grouped by the subsystem or pathway that their identifiers have in BiGG, VMH, KEGG or MetaCyc, so a group may be only a fragment of its pathway.

- Agmatine + H2O → N-Carbamoylputrescine + Ammonium in the cytosol. Agmatine deaminase (EC 3.5.3.12), encoded by k141_2461_1.
- N-Carbamoylputrescine + 2 H2O + H+ → Bicarbonate + Ammonium + Putrescine in the cytosol. N-carbamoylputrescine amidohydrolase, encoded by k141_2461_2.
- Allantoin + H2O → Allantoate + H+ in the cytosol. Allantoinase (EC 3.5.2.5), encoded by k141_133_3.
- CO2 + 5,10-Methylenetetrahydrofolate + Nicotinamide adenine dinucleotide - reduced + Ammonium → Glycine + Nicotinamide adenine dinucleotide + 5,6,7,8-Tetrahydrofolate in the cytosol. Glycine cleavage system, cytosol (EC 1.4.4.2, 1.8.1.4, 2.1.2.10), encoded by k141_392_3.
- CO2 + H2O ⇌ Carbonic acid in the cytosol. Carboxylic acid dissociation, no gene assigned.
- H+ + Nicotinamide adenine dinucleotide - reduced + 2 Nitric oxide → H2O + Nitrous oxide + Nicotinamide adenine dinucleotide in the cytosol. NADH:flavorubredoxin oxidoreductase (EC 1.7.1.14), encoded by k141_1561_2 or (k141_1561_2 and k141_657_5).
- H+ + Nitrous oxide + Nicotinamide adenine dinucleotide - reduced → H2O + Nitrogen + Nicotinamide adenine dinucleotide in the cytosol. Nitrous oxide reductase (nadh) (EC 1.7.99.6), encoded by k141_331_36.
- 5 H+ + 3 Nicotinamide adenine dinucleotide phosphate - reduced + Nitrite → 2 H2O + 3 Nicotinamide adenine dinucleotide phosphate + Ammonium in the cytosol. Nitrite Reductase (NADPH) (EC 1.7.1.4), encoded by k141_365_1.
- 2 H+ [periplasm] + Nitrite [periplasm] + 3 Ubiquinol-8 [cytosol] → 2 H2O [periplasm] + Ammonium [periplasm] + 3 Ubiquinone-8 [cytosol]. Nitrite Reductase (Ubiquinole-8, periplasm), encoded by k141_2116_4.
- 2 H+ [periplasm] + 3 Menaquinol 8 [cytosol] + Nitrite [periplasm] → 2 H2O [periplasm] + 3 Menaquinone 8 [cytosol] + Ammonium [periplasm]. Nitrite Reductase (Menaquinole-8, periplasm), encoded by k141_2116_4.
- 4 H+ + 3 Nicotinamide adenine dinucleotide - reduced + Nitrite → H2O + 3 Nicotinamide adenine dinucleotide + Ammonium hydroxide in the cytosol. Nitrite reductase (NADH), encoded by k141_365_1.
- 4 H+ + 3 Nicotinamide adenine dinucleotide phosphate - reduced + Nitrite → H2O + 3 Nicotinamide adenine dinucleotide phosphate + Ammonium hydroxide in the cytosol. Nitrite reductase (NADPH) (EC 1.7.1.4), encoded by k141_365_1.
- H2O + 2 H+ + (-)-Ureidoglycolate → CO2 + Glyoxylate + 2 Ammonium in the cytosol. Ureidoglycolate hydrolase (EC 3.5.1.116, 3.5.3.19), no gene assigned.
- L-Glutamate + H2O + Nicotinamide adenine dinucleotide ⇌ 2-Oxoglutarate + 2 H+ + Nicotinamide adenine dinucleotide - reduced + Ammonia in the cytosol. Glutamate dehydrogenase (NAD) (EC 1.4.1.2, 1.4.1.3, 1.4.1.4), encoded by k141_595_1.
- 2-Oxoglutarate + 2 Reduced ferredoxin + L-Glutamine + 2 H+ → 2 Oxidized ferredoxin + 2 L-Glutamate in the cytosol. L-glutamate ferredoxin oxidoreductase (EC 1.4.7.1), encoded by k141_1727_1.